# Sulfur metabolism - Staphylococcus aureus MS4
KEGG pathway sams00920
Organism: Staphylococcus aureus MS4 (Prokaryotes > Bacteria > Bacilli > Staphylococcus)
Projected from a reference pathway through KEGG orthologs, so not all of it need apply to this organism.
Class: Metabolism > Energy metabolism

Sulfur is an essential element for life and the metabolism of organic sulfur compounds plays an important role in the global sulfur cycle. Sulfur occurs in various oxidation states ranging from +6 in sulfate to -2 in sulfide (H2S). Sulfate reduction can occur in both an energy consuming assimilatory pathway and an energy producing dissimilatory pathway. The assimilatory pathway, which is found in a wide range of organisms, produces reduced sulfur compounds for the biosynthesis of S-containing amino acids and does not lead to direct excretion of sulfide. In the dissimilatory pathway, which is restricted to obligatory anaerobic bacterial and archaeal lineages, sulfate (or sulfur) is the terminal electron acceptor of the respiratory chain producing large quantities of inorganic sulfide. Both pathways start from the activation of sulfate by reaction with ATP to form adenylyl sulfate (APS). In the assimilatory pathway APS is converted to 3'-phosphoadenylyl sulfate (PAPS) and then reduced to sulfite, and sulfite is further reduced to sulfide by the assimilatory sulfite reductase. In the dissimilatory pathway APS is directly reduced to sulfite, and sulfite is further reduced to sulfide by the dissimilatory sulfite reductase. The capacity for oxidation of sulfur is quite widespread among bacteria and archaea, comprising phototrophs and chemolithoautotrophs. The SOX (sulfur-oxidation) system is a well-known sulfur oxidation pathway and is found in both photosynthetic and non-photosynthetic sulfur-oxidizing bacteria. Green sulfur bacteria and purple sulfur bacteria carry out anoxygenic photosynthesis with reduced sulfur compounds such as sulfide and elemental sulfur, as well as thiosulfate (in some species with the SOX system), as the electron donor for photoautotrophic growth. In some chemolithoautotrophic sulfur oxidizers (such as Thiobacillus denitrificans), it has been suggested that dissimilatory sulfur reduction enzymes operate in the reverse direction, forming a sulfur oxidation pathway from sulfite to APS and then to sulfate.

Cysteine biosynthesis, serine => cysteine (module M00021, complete in this genome):
1. L-Serine => O-Acetyl-L-serine. L-Serine + Acetyl-CoA <=> O-Acetyl-L-serine + CoA (R00586, EC 2.3.1.30). Catalysed by serine O-acetyltransferase: NI36_02630.
2. O-Acetyl-L-serine + Hydrogen sulfide => L-Cysteine. O-Acetyl-L-serine + Hydrogen sulfide <=> L-Cysteine + Acetate (R00897, EC 2.5.1.47). Catalysed by cysteine synthase: NI36_02460.

Further reactions:
  Sulfite <=> Hydrogen sulfide. Hydrogen sulfide + 3 NADP+ + 3 H2O <=> Sulfite + 3 NADPH + 3 H+ (R00858, EC 1.8.1.2). Catalysed by sulfite reductase (NADPH) flavoprotein alpha-component: NI36_13150.
  Thiosulfate => Tetrathionate. 2 Thiosulfate + Decylubiquinone <=> Tetrathionate + Decylubiquinol (R07177, EC 1.8.5.2). Catalysed by thiosulfate dehydrogenase (quinone) large subunit: NI36_03560.
  3'-Phosphoadenylyl sulfate => Adenylyl sulfate. 3'-Phosphoadenylyl sulfate + H2O <=> Adenylyl sulfate + Orthophosphate (R00508, EC 3.1.3.7). Catalysed by bifunctional oligoribonuclease and PAP phosphatase NrnA: NI36_09115.
  O-Succinyl-L-homoserine + Hydrogen sulfide => Succinate + L-Homocysteine. O-Succinyl-L-homoserine + Hydrogen sulfide <=> L-Homocysteine + Succinate (R01288, EC 2.5.1.48). Catalysed by cystathionine gamma-synthase: NI36_01705.
  L-Homocysteine => Hydrogen sulfide. L-Homocysteine + H2O <=> Hydrogen sulfide + Ammonia + 2-Oxobutanoate (R01283, EC 4.4.1.2). Catalysed by cystathionine gamma-lyase / homocysteine desulfhydrase: NI36_02155.
  L-Homoserine => O-Succinyl-L-homoserine. Succinyl-CoA + L-Homoserine <=> CoA + O-Succinyl-L-homoserine (R01777, EC 2.3.1.46). Catalysed by homoserine O-acetyltransferase/O-succinyltransferase: NI36_00065.
  Alkanesulfonate => Sulfite. Alkanesulfonate + Reduced FMN + Oxygen <=> Aldehyde + FMN + Sulfite + H2O (R07210, EC 1.14.14.5). Catalysed by FMN reductase: NI36_01605.
  Methanesulfonic acid => Sulfite. Methanesulfonic acid + Reduced FMN + Oxygen <=> FMN + Sulfite + H2O + Formaldehyde (R10206, EC 1.14.14.34, 1.14.14.5). Catalysed by FMN reductase: NI36_01605.

Modules complete in this genome:
  Cysteine biosynthesis, serine => cysteine (M00021)
